One subsystem of Rectum.out.p_ctg.gfa.seq.fa.len.circular.fa.192 (ParkinsonLab/ChickenGIT_modeling), a genome-scale metabolic model of an organism or community that the file does not name: 8 reactions and 4 genes.

1. D-Ribose 1,5-phosphomutase, EC 5.4.2.7, 2.7.5.6
   Ribose 1-phosphate ⇌ ribose-5-phosphate  (cytosol)
   Genes: Rectum_out_p_ctg_gfa_seq_fa_len_circular_558043_559362 or Rectum_out_p_ctg_gfa_seq_fa_len_circular_656106_654943
   MetaNetX MNXR106810

2. Adenosine aminohydrolase, EC 3.5.4.4
   H2O + H+ + Adenosine → NH3 + Inosine  (cytosol)
   Genes: Rectum_out_p_ctg_gfa_seq_fa_len_circular_642654_641680
   KEGG R01560; MetaNetX MNXR95432

3. Deoxyguanosine:orthophosphate ribosyltransferase, EC 2.4.2.2, 2.4.2.4
   Phosphate + Deoxyguanosine ⇌ deoxyribose-1-phosphate + Guanine  (cytosol)
   Genes: Rectum_out_p_ctg_gfa_seq_fa_len_circular_193169_194347
   KEGG R01969; MetaNetX MNXR103346

4. deoxyuridine:orthophosphate 2-deoxy-D-ribosyltransferase, EC 2.4.2.2, 2.4.2.4
   Phosphate + Deoxyuridine ⇌ Uracil + deoxyribose-1-phosphate  (cytosol)
   Genes: Rectum_out_p_ctg_gfa_seq_fa_len_circular_193169_194347
   KEGG R02484; MetaNetX MNXR97818

5. Deoxyinosine:orthophosphate ribosyltransferase, EC 2.4.2.2, 2.4.2.4
   Phosphate + Deoxyinosine ⇌ deoxyribose-1-phosphate + HYXN  (cytosol)
   Genes: Rectum_out_p_ctg_gfa_seq_fa_len_circular_193169_194347
   KEGG R02748; MetaNetX MNXR103348

6. 2-Deoxy-D-ribose 1-phosphate 1,5-phosphomutase, EC 5.4.2.7, 2.7.5.6
   deoxyribose-1-phosphate ⇌ deoxyribose-5-phosphate  (cytosol)
   Genes: Rectum_out_p_ctg_gfa_seq_fa_len_circular_656106_654943
   KEGG R02749; MetaNetX MNXR103116

7. Deoxyadenosine aminohydrolase, EC 3.5.4.4
   H2O + H+ + Deoxyadenosine → NH3 + Deoxyinosine  (cytosol)
   Genes: Rectum_out_p_ctg_gfa_seq_fa_len_circular_642654_641680
   KEGG R02556; MetaNetX MNXR97076

8. D-Ribose 1,5-phosphomutase, EC 5.4.2.7, 2.7.5.6
   Ribose 1-phosphate ⇌ alpha-D-Ribose 5-phosphate  (cytosol)
   Genes: Rectum_out_p_ctg_gfa_seq_fa_len_circular_558043_559362 or Rectum_out_p_ctg_gfa_seq_fa_len_circular_656106_654943

Subsystem: purine ribonucleosides degradation